L-isoleucine biosynthesis II in an organism or community that the file does not name
Subsystem of R_bromii_L263 (cumbof/muODE), a genome-scale metabolic model of an organism or community that the file does not name. It holds 17 reactions and 7 genes.

reaction | equation | compartment | EC | gene rule | PMID
(2R,3S)-3-methylmalate:NAD+ oxidoreductase | NAD + D-erythro-3-Methylmalate -> CO2 + NADH + 2-Oxobutyrate | cytosol | 1.1.1.85 | NZ_DS480328_1_58 | -
(S)-2-Aceto-2-hydroxybutanoate pyruvate-lyase (carboxylating) | 2-Hydroxyethyl-ThPP + 2-Oxobutyrate <-> TPP + 2-Aceto-2-hydroxybutanoate | cytosol | 2.2.1.6 | NZ_DS480316_1_209 or NZ_DS480328_1_56 | -
pyruvate:thiamin diphosphate acetaldehydetransferase (decarboxylating) | H+ + Pyruvate + TPP -> CO2 + 2-Hydroxyethyl-ThPP | cytosol | 2.2.1.6 | NZ_DS480316_1_209 or NZ_DS480328_1_56 | -
2-Acetolactate pyruvate-lyase (carboxylating) | ALCTT + TPP <-> Pyruvate + 2-Hydroxyethyl-ThPP | cytosol | 2.2.1.6 | NZ_DS480316_1_209 or NZ_DS480328_1_56 | -
pyruvate:pyruvate acetaldehydetransferase (decarboxylating) | H+ + 2 Pyruvate -> CO2 + ALCTT | cytosol | 2.2.1.6 | NZ_DS480316_1_209 or NZ_DS480328_1_56 | -
pyruvate:2-oxobutanoate acetaldehydetransferase (decarboxylating) | H+ + Pyruvate + 2-Oxobutyrate -> CO2 + 2-Aceto-2-hydroxybutanoate | cytosol | 2.2.1.6 | NZ_DS480316_1_209 or NZ_DS480328_1_56 | -
ketol-acid reductoisomerase (2-Acetolactate) | H+ + NADPH + 2-Aceto-2-hydroxybutanoate <-> NADP + 2,3-Dihydroxy-3-methylvalerate | cytosol | 1.1.1.86 | NZ_DS480316_1_196 | -
(R)-2,3-Dihydroxy-3-methylpentanoate hydro-lyase | 2,3-Dihydroxy-3-methylvalerate -> H2O + 3MOP | cytosol | 4.2.1.9 | NZ_DS480328_1_57 | -
L-Isoleucine:2-oxoglutarate aminotransferase | 2-Oxoglutarate + L-Isoleucine <-> L-Glutamate + 3MOP | cytosol | 2.6.1.42 | NZ_DS480317_1_54 | -
L-Leucine:2-oxoglutarate aminotransferase | 2-Oxoglutarate + L-Leucine <-> L-Glutamate + 4MOP | cytosol | 2.6.1.42 | NZ_DS480317_1_54 | -
L-Valine:2-oxoglutarate aminotransferase | 2-Oxoglutarate + L-Valine <-> L-Glutamate + 3-Methyl-2-oxobutanoate | cytosol | 2.6.1.42 | NZ_DS480317_1_54 | -
dihydroxy-acid dehydratase (2,3-dihydroxy-3-methylpentanoate) | 2,3-Dihydroxy-3-methylvalerate -> H2O + (R)-2-Oxo-3-methylpentanoate | cytosol | 4.2.1.9 | NZ_DS480328_1_57 | -
pyruvate:pyruvate acetaldehydetransferase (decarboxylating) | H+ + 2 Pyruvate -> CO2 + (2S)-2-hydroxy-2-methyl-3-oxobutanoate | cytosol | 2.2.1.6 | NZ_DS480316_1_209 or NZ_DS480328_1_56 | -
(S)-2-Acetolactate pyruvate-lyase (carboxylating) | TPP + (2S)-2-hydroxy-2-methyl-3-oxobutanoate <-> Pyruvate + 2-Hydroxyethyl-ThPP | cytosol | 2.2.1.6 | NZ_DS480316_1_209 or NZ_DS480328_1_56 | -
2,3-Dihydroxy-3-methylbutanoate hydro-lyase | 2,3-Dihydroxy-isovalerate -> H2O + 3-Methyl-2-oxobutanoate | cytosol | 4.2.1.9 | NZ_DS480328_1_57 | -
(R)-2-Methylmalate hydro-lyase | D-Citramalate <-> H2O + Citraconate | cytosol | 4.2.1.35 | NZ_DS480328_1_60 | -
(R)-2,3-Dihydroxy-3-methylbutanoate hydro-lyase | (2R)-2,3-dihydroxy-3-methylbutanoate -> H2O + 3-Methyl-2-oxobutanoate | cytosol | 4.2.1.9 | NZ_DS480328_1_57 | -

Genes: NZ_DS480316_1_209, NZ_DS480328_1_56, NZ_DS480328_1_58, NZ_DS480317_1_54, NZ_DS480328_1_57, NZ_DS480328_1_60, NZ_DS480316_1_196